AGORA2 Helicobacter pylori Hp H 16: Flavonoid, isoflavonoid, and polyphenol metabolism
Organism: Helicobacter pylori Hp H 16
13 reactions and 9 genes.
Reactions are grouped by the subsystem they have in other AGORA2 strains.

1. Gamma-Coniceine reductase
   gamma-Coniceine + NADPH ⇌ Coniine + NADP+  (cytoplasm)
   Genes: WP_001169398.1

2. hydroxycinnamoyl-CoA:anthocyanidin 3,5-diglucoside 5-O-glucoside-6-O-hydroxycinnamoyltransferase
   Caffeoyl-CoA + Pelargonidin 3,5-di-beta-D-glucoside ⇌ CoA + H+ + Pelargonidin 3-glucoside 5-caffeoylglucoside  (cytoplasm)
   Genes: AYS25_RS00515

3. hydroxycinnamoyl-CoA:anthocyanidin 3,5-diglucoside 5-O-glucoside-6-O-hydroxycinnamoyltransferase
   Caffeoyl-CoA + Delphinidin 3,5-diglucoside ⇌ CoA + Delphinidin 3-glucoside 5-caffoyl-glucoside + H+  (cytoplasm)
   Genes: AYS25_RS00515

4. hydroxycinnamoyl-CoA:anthocyanidin 3,5-diglucoside 5-O-glucoside-6-O-hydroxycinnamoyltransferase
   4-coumaroyl-CoA(4-) + Pelargonidin 3,5-di-beta-D-glucoside ⇌ Pelargonidin 3-O-beta-D-glucoside 5-O-(6-coumaroyl-beta-D-glucoside) + CoA  (cytoplasm)
   Genes: AYS25_RS00515

5. hydroxycinnamoyl-CoA:anthocyanidin 3,5-diglucoside 5-O-glucoside-6-O-hydroxycinnamoyltransferase
   4-coumaroyl-CoA(4-) + Delphinidin 3,5-diglucoside ⇌ Delphinidin 3-O-beta-D-glucoside 5-O-(6-coumaroyl-beta-D-glucoside) + CoA  (cytoplasm)
   Genes: AYS25_RS00515

6. hydroxycinnamoyl-CoA:anthocyanidin 3,5-diglucoside 5-O-glucoside-6-O-hydroxycinnamoyltransferase
   Caffeoyl-CoA + Cyanin ⇌ Cyanidin 3-glucoside 5-caffeoylglucoside + CoA + H+  (cytoplasm)
   Genes: AYS25_RS00515

7. hydroxycinnamoyl-CoA:anthocyanidin 3,5-diglucoside 5-O-glucoside-6-O-hydroxycinnamoyltransferase
   4-coumaroyl-CoA(4-) + Cyanin ⇌ Cyanidin 3-O-beta-D-glucoside 5-O-(6-coumaroyl-beta-D-glucoside) + CoA  (cytoplasm)
   Genes: AYS25_RS00515

8. Malonyl-CoA:anthranilate N-malonyltransferase
   anthranilate + Malonyl-CoA ⇌ CoA + N-Malonylanthranilate  (cytoplasm)
   Genes: WP_000981204.1 or AYS25_RS04580

9. S-adenosyl-L-methionine:16-methoxy-2,3-dihydro-3-hydroxytabersonine N-methyltransferase
   16-Methoxy-2,3-dihydro-3-hydroxytabersonine + S-Adenosyl-L-methionine ⇌ S-Adenosyl-L-homocysteine + Deacetoxyvindoline + H+  (cytoplasm)
   Genes: AYS25_RS03235 or WP_000062678.1

10. S-Adenosyl-L-methionine:5,7,4-trihydroxyflavone 4-O-methyltransferase
   S-Adenosyl-L-methionine + Apigenin ⇌ Acacetin + S-Adenosyl-L-homocysteine + H+  (cytoplasm)
   Genes: AYS25_RS00855

11. (R)-mandelate:NAD+ 2-oxidoreductase
   NAD+ + (R)-Mandelate ⇌ Benzoylformate + H+ + NADH  (cytoplasm)
   Genes: WP_000860889.1 or AYS25_RS06305

12. (R)-(+)-Citronellal:NAD+ Oxidoreductase
   H2O + NAD+ + (R)-(+)-Citronellal ⇌ Citronellate + 2 H+ + NADH  (cytoplasm)
   Genes: AYS25_RS06305 or WP_000860889.1

13. (S)-(-)-Citronellal:NAD+ Oxidoreductase
   H2O + NAD+ + (S)-3,7-Dimethyloct-6-enal ⇌ Citronellate + 2 H+ + NADH  (cytoplasm)
   Genes: WP_000860889.1 or AYS25_RS06305